One subsystem of KBase model GCF_000512895.1, a genome-scale metabolic model of Dehalobacter restrictus DSM 9455: 3 reactions and 4 genes.
The model file names no subsystems; reactions are grouped by the subsystem or pathway that their identifiers have in BiGG, VMH, KEGG or MetaCyc, so a group may be only a fragment of its pathway.

1. calcium transport in/out via proton antiporter, EC 2.A.19.-.-
   Ca2+ [cytosol] + H+ [extracellular space] ⇌ Ca2+ [extracellular space] + H+ [cytosol]
   Genes: DEHRE_RS08865

2. L-lactate reversible transport via proton symport
   H+ [extracellular space] + L-Lactate [extracellular space] ⇌ H+ [cytosol] + L-Lactate [cytosol]
   Genes: DEHRE_RS00510

3. phosphate transport in/out via three Na+ symporter, EC 2.A.58.-.-
   Phosphate [extracellular space] + 3 Na+ [extracellular space] ⇌ Phosphate [cytosol] + 3 Na+ [cytosol]
   Genes: DEHRE_RS13305 and DEHRE_RS10790

Genes: DEHRE_RS08865, DEHRE_RS00510, DEHRE_RS13305, DEHRE_RS10790

Subsystem: Transport, extracellular